# Ubiquinone and other terpenoid-quinone biosynthesis - Synechococcus sp. NIES-970
KEGG pathway synn00130
Organism: Synechococcus sp. NIES-970 (Prokaryotes > Bacteria > Cyanobacteriota > Picosynechococcus)
The steps and any description are KEGG's general ones. This genome's genes are matched to them by orthology.
Only part of this genome's gene assignments is listed here.
Class: Metabolism > Metabolism of cofactors and vitamins

[Tocopherol/tocotorienol biosynthesis, homogentisate + phytyl/geranylgeranyl-PP => tocopherol/tocotorienol (module M00112, complete in this genome)]
1) Phytyl diphosphate + Homogentisate => 2-Methyl-6-phytylquinol. Phytyl diphosphate + Homogentisate <=> 2-Methyl-6-phytylquinol + Diphosphate + CO2 (R07500, EC 2.5.1.115). Catalysed by homogentisate phytyltransferase / homogentisate geranylgeranyltransferase: hggT (NIES970_03360).
2) 2-Methyl-6-phytylquinol => 2,3-Dimethyl-5-phytylquinol. 2-Methyl-6-phytylquinol + S-Adenosyl-L-methionine <=> 2,3-Dimethyl-5-phytylquinol + S-Adenosyl-L-homocysteine (R07501, EC 2.1.1.295). Catalysed by MPBQ/MSBQ methyltransferase: NIES970_25240, NIES970_28030.
3) 2,3-Dimethyl-5-phytylquinol <=> gamma-Tocopherol (R07502, EC 5.5.1.24). Catalysed by tocopherol cyclase: NIES970_00320.
4) gamma-Tocopherol => alpha-Tocopherol. S-Adenosyl-L-methionine + gamma-Tocopherol <=> S-Adenosyl-L-homocysteine + alpha-Tocopherol (R07236, EC 2.1.1.95). Catalysed by tocopherol O-methyltransferase: NIES970_17770.
5) From the product of step 1: 2-Methyl-6-phytylquinol <=> delta-Tocopherol (R07503, EC 5.5.1.24). Catalysed by tocopherol cyclase: NIES970_00320.
6) delta-Tocopherol => beta-Tocopherol. delta-Tocopherol + S-Adenosyl-L-methionine <=> beta-Tocopherol + S-Adenosyl-L-homocysteine (R07504, EC 2.1.1.95). Catalysed by tocopherol O-methyltransferase: NIES970_17770.
7) From the substrate of step 1: Geranylgeranyl diphosphate + Homogentisate => 6-Geranylgeranyl-2-methylbenzene-1,4-diol. Geranylgeranyl diphosphate + Homogentisate <=> Diphosphate + 6-Geranylgeranyl-2-methylbenzene-1,4-diol + CO2 (R10708, EC 2.5.1.116). Catalysed by homogentisate phytyltransferase / homogentisate geranylgeranyltransferase: hggT.
8) 6-Geranylgeranyl-2-methylbenzene-1,4-diol => 6-Geranylgeranyl-2,3-dimethylbenzene-1,4-diol. S-Adenosyl-L-methionine + 6-Geranylgeranyl-2-methylbenzene-1,4-diol <=> S-Adenosyl-L-homocysteine + 6-Geranylgeranyl-2,3-dimethylbenzene-1,4-diol (R10710, EC 2.1.1.295). Catalysed by MPBQ/MSBQ methyltransferase: NIES970_25240, NIES970_28030.
9) 6-Geranylgeranyl-2,3-dimethylbenzene-1,4-diol => gamma-Tocotrienol. gamma-Tocotrienol <=> 6-Geranylgeranyl-2,3-dimethylbenzene-1,4-diol (R10624, EC 5.5.1.24). Catalysed by tocopherol cyclase: NIES970_00320.
10) gamma-Tocotrienol => alpha-Tocotrienol. S-Adenosyl-L-methionine + gamma-Tocotrienol <=> S-Adenosyl-L-homocysteine + alpha-Tocotrienol (R10491, EC 2.1.1.95). Catalysed by tocopherol O-methyltransferase: NIES970_17770.
11) From the product of step 7: 6-Geranylgeranyl-2-methylbenzene-1,4-diol => delta-Tocotrienol. delta-Tocotrienol <=> 6-Geranylgeranyl-2-methylbenzene-1,4-diol (R10623, EC 5.5.1.24). Catalysed by tocopherol cyclase: NIES970_00320.
12) delta-Tocotrienol => beta-Tocotrienol. S-Adenosyl-L-methionine + delta-Tocotrienol <=> S-Adenosyl-L-homocysteine + beta-Tocotrienol (R10492, EC 2.1.1.95). Catalysed by tocopherol O-methyltransferase: NIES970_17770.

[Phylloquinone biosynthesis, chorismate (+ phytyl-PP) => phylloquinol (module M00932, partly present)]
1) Chorismate <=> Isochorismate (R01717, EC 5.4.4.2). Catalysed by menaquinone-specific isochorismate synthase: menF (NIES970_12390).
2) Isochorismate => 2-Succinyl-5-enolpyruvyl-6-hydroxy-3-cyclohexene-1-carboxylate. Isochorismate + 2-Oxoglutarate <=> 2-Succinyl-5-enolpyruvyl-6-hydroxy-3-cyclohexene-1-carboxylate + CO2 (R08165, EC 2.2.1.9). Catalysed by 2-succinyl-5-enolpyruvyl-6-hydroxy-3-cyclohexene-1-carboxylate synthase: menD (NIES970_22540).
3) 2-Succinyl-5-enolpyruvyl-6-hydroxy-3-cyclohexene-1-carboxylate => (1R,6R)-6-Hydroxy-2-succinylcyclohexa-2,4-diene-1-carboxylate. Reaction R08166.
4) (1R,6R)-6-Hydroxy-2-succinylcyclohexa-2,4-diene-1-carboxylate => 2-Succinylbenzoate. 2-Succinylbenzoate + H2O <=> (1R,6R)-6-Hydroxy-2-succinylcyclohexa-2,4-diene-1-carboxylate (R04031, EC 4.2.1.113). Catalysed by o-succinylbenzoate synthase: menC (NIES970_06220).
5) 2-Succinylbenzoate => 2-Succinylbenzoyl-CoA. ATP + 2-Succinylbenzoate + CoA <=> AMP + Diphosphate + 2-Succinylbenzoyl-CoA (R04030, EC 6.2.1.26). Catalysed by o-succinylbenzoate---CoA ligase: menE (NIES970_10930).
6) 2-Succinylbenzoyl-CoA <=> 1,4-Dihydroxy-2-naphthoyl-CoA. 2-Succinylbenzoyl-CoA <=> 1,4-Dihydroxy-2-naphthoyl-CoA + H2O (R07263, EC 4.1.3.36). Catalysed by naphthoate synthase: menB (NIES970_11610).
7) 1,4-Dihydroxy-2-naphthoyl-CoA => 1,4-Dihydroxy-2-naphthoate. 1,4-Dihydroxy-2-naphthoyl-CoA + H2O <=> 1,4-Dihydroxy-2-naphthoate + CoA (R07262, EC 3.1.2.28). Catalysed by 1,4-dihydroxy-2-naphthoyl-CoA hydrolase: NIES970_14900.
8) 1,4-Dihydroxy-2-naphthoate => 2-Carboxy-1,4-naphthoquinone. Reaction R12254.
9) 2-Carboxy-1,4-naphthoquinone + Phytyl diphosphate => 2-Phytyl-1,4-naphthoquinone. Phytyl diphosphate + 2-Carboxy-1,4-naphthoquinone <=> 2-Phytyl-1,4-naphthoquinone + Diphosphate + CO2 (R12255, EC 2.5.1.130). Catalysed by 2-carboxy-1,4-naphthoquinone phytyltransferase: menA (NIES970_18560).
10) 2-Phytyl-1,4-naphthoquinone => Demethylphylloquinol. 2-Phytyl-1,4-naphthoquinone + NADPH + H+ <=> Demethylphylloquinol + NADP+ (R11061, EC 1.6.5.12). Catalysed by demethylphylloquinone reductase: ndbB (NIES970_15700).
11) Demethylphylloquinol => Phylloquinol. Demethylphylloquinol + S-Adenosyl-L-methionine <=> Phylloquinol + S-Adenosyl-L-homocysteine (R04994, EC 2.1.1.329). Catalysed by demethylphylloquinol methyltransferase: menG (NIES970_14450).

[Further reactions]
4-Hydroxybenzoate + all-trans-Polyprenyl diphosphate => 4-Hydroxy-3-polyprenylbenzoate. all-trans-Polyprenyl diphosphate + 4-Hydroxybenzoate <=> 4-Hydroxy-3-polyprenylbenzoate + Diphosphate (R05000, EC 2.5.1.39). Catalysed by 4-hydroxybenzoate polyprenyltransferase: ubiA (NIES970_15440).
Chorismate <=> 4-Hydroxybenzoate. 4-Hydroxybenzoate + Pyruvate <=> Chorismate (R01302, EC 4.1.3.40). Catalysed by chorismate lyase: NIES970_13530.
4-Hydroxy-3-polyprenylbenzoate => 2-Polyprenylphenol. 2-Polyprenylphenol + CO2 <=> 4-Hydroxy-3-polyprenylbenzoate (R04985, EC 4.1.1.98). Catalysed by 4-hydroxy-3-polyprenylbenzoate decarboxylase: ubiD (NIES970_09020); flavin prenyltransferase: ubiX (NIES970_17090).
2-Polyprenyl-6-methoxyphenol => 2-Methoxy-6-all-trans-polyprenyl-1,4-benzoquinol. 2-Polyprenyl-6-methoxyphenol + Oxygen <=> 2-Methoxy-6-all-trans-polyprenyl-1,4-benzoquinol + H2O (R12658, EC 1.14.13.-). Catalysed by 2-octaprenyl-6-methoxyphenol hydroxylase: ubiH_1 (NIES970_18890), ubiH_2 (NIES970_28040).
2-Methyl-6-solanyl-1,4-benzoquinol => Plastoquinol-9. S-Adenosyl-L-methionine + 2-Methyl-6-solanyl-1,4-benzoquinol <=> S-Adenosyl-L-homocysteine + Plastoquinol-9 (R10709, EC 2.1.1.295). Catalysed by MPBQ/MSBQ methyltransferase: NIES970_25240, NIES970_28030.
3-(4-Hydroxyphenyl)pyruvate => Homogentisate. 3-(4-Hydroxyphenyl)pyruvate + Oxygen <=> Homogentisate + CO2 (R02521, EC 1.13.11.27). Catalysed by 4-hydroxyphenylpyruvate dioxygenase: NIES970_24130.
2-Polyprenyl-6-methoxyphenol + Oxygen <=> 2-Polyprenyl-6-methoxy-1,4-benzoquinone + H2O (R08773, EC 1.14.13.-). Catalysed by 2-octaprenyl-6-methoxyphenol hydroxylase: ubiH_1, ubiH_2.

[Modules complete in this genome]
Tocopherol/tocotorienol biosynthesis, homogentisate + phytyl/geranylgeranyl-PP => tocopherol/tocotorienol (M00112)
